One subsystem of output_orthofinder_from_LF82 (PaulineGHG/aucomana), a genome-scale metabolic model of an organism or community that the file does not name: 3 reactions and 3 genes.

- ATP + L-glutamine + UTP + H2O -> 2 H+ + ADP + phosphate + CTP + L-glutamate in the cytosol. CTP synthase, encoded by UTI89_C3149.
- UMP + H2O -> uridine + phosphate in the cytosol. 5'-nucleotidase yfbR, encoded by (UTI89_C2573) or (UTI89_C5083).
- CMP + H2O -> cytidine + phosphate in the cytosol. 5'-nucleotidase yfbR, encoded by (UTI89_C2573) or (UTI89_C5083).

Subsystem: UTP and CTP dephosphorylation I